A KEGG organism pathway
Organism: Providencia hangzhouensis (Prokaryotes > Bacteria > Enterobacteria > Providencia) (part 5 of 8)
Projected from a reference pathway through KEGG orthologs, so not all of it need apply to this organism.

[Reaction sequence 74 (genes listed for only part of it)]
(4) 3-Hydroxyglutaryl-[acp] methyl ester <=> Enoylglutaryl-[acp] methyl ester. 3-Hydroxyglutaryl-[acp] methyl ester <=> Enoylglutaryl-[acp] methyl ester + H2O (R10117, EC 4.2.1.59). Catalysed by 3-hydroxyacyl-[acyl-carrier-protein] dehydratase: fabZ.
(5) Enoylglutaryl-[acp] methyl ester <=> Glutaryl-[acp] methyl ester. Reaction R10118. No gene is listed for this step.
(6) Glutaryl-[acp] methyl ester <=> 3-Ketopimeloyl-[acp] methyl ester. Glutaryl-[acp] methyl ester + Malonyl-[acyl-carrier protein] <=> 3-Ketopimeloyl-[acp] methyl ester + CO2 + Acyl-carrier protein (R10119, EC 2.3.1.179, 2.3.1.41). Catalysed by 3-oxoacyl-[acyl-carrier-protein] synthase I: fabB, PZ638_13845; 3-oxoacyl-[acyl-carrier-protein] synthase II: fabF, PZ638_18300.
(7) 3-Ketopimeloyl-[acp] methyl ester <=> 3-Hydroxypimeloyl-[acp] methyl ester. 3-Ketopimeloyl-[acp] methyl ester + NADPH + H+ <=> 3-Hydroxypimeloyl-[acp] methyl ester + NADP+ (R10120, EC 1.1.1.100). Catalysed by 3-oxoacyl-[acyl-carrier protein] reductase: fabG, PZ638_18285.
(8) 3-Hydroxypimeloyl-[acp] methyl ester <=> Enoylpimeloyl-[acp] methyl ester. 3-Hydroxypimeloyl-[acp] methyl ester <=> Enoylpimeloyl-[acp] methyl ester + H2O (R10121, EC 4.2.1.59). Catalysed by 3-hydroxyacyl-[acyl-carrier-protein] dehydratase: fabZ.
(9) Enoylpimeloyl-[acp] methyl ester <=> Pimeloyl-[acyl-carrier protein] methyl ester. Reaction R10122. No gene is listed for this step.
(10) Pimeloyl-[acyl-carrier protein] methyl ester <=> Pimeloyl-[acyl-carrier protein]. Pimeloyl-[acyl-carrier protein] methyl ester + H2O <=> Pimeloyl-[acyl-carrier protein] + Methanol (R09725, EC 3.1.1.85). Catalysed by pimeloyl-[acyl-carrier protein] methyl ester esterase: bioH (PZ638_00990).

[Reaction sequence 75 (genes listed for only part of it)]
(1) Glycine <=> L-Serine. 5,10-Methylenetetrahydrofolate + Glycine + H2O <=> Tetrahydrofolate + L-Serine (R00945, EC 2.1.2.1). Catalysed by glycine hydroxymethyltransferase: glyA (PZ638_07440).
(2) L-Serine <=> Hydroxypyruvate. Reaction R00588. No gene is listed for this step.
(3) Hydroxypyruvate <=> D-Glycerate. D-Glycerate + NAD+ <=> Hydroxypyruvate + NADH + H+ (R01388, EC 1.1.1.29, 1.1.1.81). Catalysed by glycerate dehydrogenase: PZ638_18140; glyoxylate/hydroxypyruvate/2-ketogluconate reductase: PZ638_17960; glyoxylate/hydroxypyruvate reductase: ghrA (PZ638_11630).
(4) D-Glycerate <=> 2-Phospho-D-glycerate. D-Glycerate + ATP <=> 2-Phospho-D-glycerate + ADP (R08572, EC 2.7.1.165). Catalysed by glycerate 2-kinase: PZ638_18115, PZ638_18185.
(5) 2-Phospho-D-glycerate <=> Phosphoenolpyruvate. Reaction R00658 (eno), as in step 2 of reaction sequence 20.
(6) Phosphoenolpyruvate <=> Oxaloacetate. Reaction R00345 (ppc), as in step 3 of reaction sequence 73.
(7) Oxaloacetate <=> (S)-Malate. Reaction R00342 (mdh), as in step 10 of reaction sequence 4.
(8) (S)-Malate <=> L-Malyl-CoA. Reaction R01256. No gene is listed for this step.
(9) L-Malyl-CoA <=> Glyoxylate. Reaction R00473. No gene is listed for this step.
(10) Glyoxylate <=> Glycine. Reaction R00588. No gene is listed for this step.

[Reaction sequence 76 (genes listed for only part of it)]
(1) Uracil <=> 5,6-Dihydrouracil. Reaction R00978 or R00977. No gene is listed for this step.
(2) 5,6-Dihydrouracil <=> 3-Ureidopropionate. 5,6-Dihydrouracil + H2O <=> 3-Ureidopropionate (R02269, EC 3.5.2.2). Catalysed by dihydropyrimidinase: hydA (PZ638_18500).
(3) 3-Ureidopropionate <=> beta-Alanine. 3-Ureidopropionate + H2O <=> beta-Alanine + CO2 + Ammonia (R00905, EC 3.5.1.6). Catalysed by beta-ureidopropionase / N-carbamoyl-L-amino-acid hydrolase: PZ638_12655.
(4) New starting compound: Thymine <=> (R)-5,6-Dihydrothymine. Reaction R01415 or R11026. No gene is listed for this step.
(5) (R)-5,6-Dihydrothymine <=> (R)-3-Ureidoisobutyrate. (R)-5,6-Dihydrothymine + H2O <=> (R)-3-Ureidoisobutyrate (R03055, EC 3.5.2.2). Catalysed by dihydropyrimidinase: hydA.
(6) (R)-3-Ureidoisobutyrate <=> (R)-3-Amino-2-methylpropanoate. (R)-3-Ureidoisobutyrate + H2O <=> (R)-3-Amino-2-methylpropanoate + CO2 + Ammonia (R04666, EC 3.5.1.6). Catalysed by beta-ureidopropionase / N-carbamoyl-L-amino-acid hydrolase: PZ638_12655.

[Reaction sequence 77 (genes listed for only part of it)]
(1) D-Glucuronate <=> D-Fructuronate. Reaction R01482. No gene is listed for this step.
(2) D-Fructuronate <=> D-Mannonate. D-Mannonate + NAD+ <=> D-Fructuronate + NADH + H+ (R02454, EC 1.1.1.57). Catalysed by fructuronate reductase: PZ638_15055, PZ638_20675.
(3) D-Mannonate <=> 2-Dehydro-3-deoxy-D-gluconate. D-Mannonate <=> 2-Dehydro-3-deoxy-D-gluconate + H2O (R05606, EC 4.2.1.8). Catalysed by mannonate dehydratase: PZ638_14525, uxuA (PZ638_20650); mannonate dehydratase: PZ638_20660.
(4) 2-Dehydro-3-deoxy-D-gluconate <=> 2-Dehydro-3-deoxy-6-phospho-D-gluconate. ATP + 2-Dehydro-3-deoxy-D-gluconate <=> ADP + 2-Dehydro-3-deoxy-6-phospho-D-gluconate (R01541, EC 2.7.1.45). Catalysed by 2-dehydro-3-deoxygluconokinase: PZ638_13110, PZ638_17950.
(5) 2-Dehydro-3-deoxy-6-phospho-D-gluconate <=> Pyruvate + D-Glyceraldehyde 3-phosphate. Reaction R05605 (PZ638_01930, PZ638_13115), as in step 4 of reaction sequence 48.

[Reaction sequence 78]
(1) Nitrate <=> Nitrite. Nitrite + Acceptor + H2O <=> Nitrate + Reduced acceptor (R00798, EC 1.7.99.-). Catalysed by nitrate reductase / nitrite oxidoreductase, alpha subunit: PZ638_18160; nitrate reductase / nitrite oxidoreductase, beta subunit: narH (PZ638_18155); nitrate reductase gamma subunit: narI (PZ638_18145); nitrate reductase (cytochrome): napA (PZ638_05750); nitrate reductase (cytochrome), electron transfer subunit: napB (PZ638_05765). Alternatively: Nitrate + Hydroquinone <=> Nitrite + Quinone + H2O (R09497, EC 1.7.5.1). Catalysed by nitrate reductase / nitrite oxidoreductase, alpha subunit: PZ638_18160; nitrate reductase / nitrite oxidoreductase, beta subunit: narH; nitrate reductase gamma subunit: narI. Alternatively: 2 Ferrocytochrome + Nitrate <=> 2 Ferricytochrome + Nitrite + H2O (R03071, EC 1.9.6.1). Catalysed by nitrate reductase (cytochrome): napA.
(2) Nitrite <=> Ammonia. Ammonia + 2 H2O + 6 Ferricytochrome c <=> Nitrite + 6 Ferrocytochrome c + 6 H+ (R05712, EC 1.7.2.2). Catalysed by nitrite reductase (cytochrome c-552): nrfA (PZ638_05735).

[Reaction sequence 79 (genes listed for only part of it)]
(1) D-Galacturonate <=> D-Tagaturonate. Reaction R01983. No gene is listed for this step.
(2) D-Tagaturonate <=> D-Altronate. D-Altronate + NAD+ <=> D-Tagaturonate + NADH + H+ (R02555, EC 1.1.1.58). Catalysed by tagaturonate reductase: PZ638_07490.
(3) D-Altronate <=> 2-Dehydro-3-deoxy-D-gluconate. D-Altronate <=> 2-Dehydro-3-deoxy-D-gluconate + H2O (R01540, EC 4.2.1.7). Catalysed by altronate hydrolase: PZ638_14355, PZ638_17865.
(4) 2-Dehydro-3-deoxy-D-gluconate <=> 2-Dehydro-3-deoxy-6-phospho-D-gluconate. Reaction R01541 (PZ638_13110, PZ638_17950), as in step 4 of reaction sequence 77.
(5) 2-Dehydro-3-deoxy-6-phospho-D-gluconate <=> Pyruvate + D-Glyceraldehyde 3-phosphate. Reaction R05605 (PZ638_01930, PZ638_13115), as in step 4 of reaction sequence 48.

[Reaction sequence 80 (genes listed for only part of it)]
(1) L-Methionine <=> S-Adenosyl-L-methionine. Orthophosphate + Diphosphate + S-Adenosyl-L-methionine <=> ATP + L-Methionine + H2O (R00177, EC 2.5.1.6). Catalysed by S-adenosylmethionine synthetase: metK (PZ638_05975).
(2) S-Adenosyl-L-methionine <=> S-Adenosyl-L-homocysteine. Reaction R10404. No gene is listed for this step.
(3) S-Adenosyl-L-homocysteine <=> S-Ribosyl-L-homocysteine. S-Adenosyl-L-homocysteine + H2O <=> S-Ribosyl-L-homocysteine + Adenine (R00194, EC 3.2.2.9). Catalysed by adenosylhomocysteine nucleosidase: mtnN (PZ638_05100).
(4) S-Ribosyl-L-homocysteine <=> L-Homocysteine. S-Ribosyl-L-homocysteine <=> (S)-4,5-Dihydroxypentane-2,3-dione + L-Homocysteine (R01291, EC 4.4.1.21). Catalysed by S-ribosylhomocysteine lyase: luxS (PZ638_04495).
(5) L-Homocysteine <=> L-Cystathionine. Reaction R10305. No gene is listed for this step.
(6) L-Cystathionine <=> L-Cysteine. Reaction R01001 (PZ638_05645), as in step 2 of reaction sequence 66.

[Reaction sequence 81 (genes listed for only part of it)]
(1) AMP <=> IMP. Reaction R00181. No gene is listed for this step.
(2) IMP <=> Inosine. IMP + H2O <=> Inosine + Orthophosphate (R01126, EC 3.1.3.5). Catalysed by 5'-nucleotidase: PZ638_09060; 5'/3'-nucleotidase: surE (PZ638_04705); 5'-nucleotidase / UDP-sugar diphosphatase: ushA (PZ638_05280).
(3) From the substrate of step 1: AMP <=> Adenosine. AMP + H2O <=> Adenosine + Orthophosphate (R00183, EC 3.1.3.5). Catalysed by 5'-nucleotidase: PZ638_09060; 5'/3'-nucleotidase: surE; 5'-nucleotidase / UDP-sugar diphosphatase: ushA.
(4) Adenosine <=> Inosine. Adenosine + H2O <=> Inosine + Ammonia (R01560, EC 3.5.4.4). Catalysed by adenosine deaminase: add (PZ638_10520), add (PZ638_13700); purine-nucleoside/S-methyl-5'-thioadenosine phosphorylase / adenosine deaminase: yfiH (PZ638_04570).
(5) Inosine <=> Hypoxanthine. Inosine + Orthophosphate <=> Hypoxanthine + alpha-D-Ribose 1-phosphate (R01863, EC 2.4.2.1). Catalysed by purine-nucleoside phosphorylase: PZ638_20585; purine-nucleoside phosphorylase: deoD (PZ638_03000); purine-nucleoside/S-methyl-5'-thioadenosine phosphorylase / adenosine deaminase: yfiH.
(6) Hypoxanthine <=> Xanthine. Reaction R01768 or R01769. No gene is listed for this step.
(7) Xanthine <=> Urate. Reaction R02103 or R02107. No gene is listed for this step.

[Reaction sequence 82 (genes listed for only part of it)]
(1) L-Glutamate <=> 4-Aminobutanoate. L-Glutamate <=> 4-Aminobutanoate + CO2 (R00261, EC 4.1.1.15). Catalysed by glutamate decarboxylase: PZ638_20090.
(2) 4-Aminobutanoate <=> Succinate semialdehyde. Reaction R01648 or R10178. No gene is listed for this step.
(3) Succinate semialdehyde <=> Succinate. Succinate semialdehyde + NAD+ + H2O <=> Succinate + NADH + H+ (R00713, EC 1.2.1.16). Catalysed by succinate-semialdehyde dehydrogenase / glutarate-semialdehyde dehydrogenase: PZ638_02935, PZ638_03980. Alternatively: Succinate semialdehyde + NADP+ + H2O <=> Succinate + NADPH + H+ (R00714, EC 1.2.1.16, 1.2.1.79). Catalysed by succinate-semialdehyde dehydrogenase / glutarate-semialdehyde dehydrogenase: PZ638_02935, PZ638_03980.

[Reaction sequence 83 (genes listed for only part of it)]
(1) Putrescine <=> gamma-L-Glutamylputrescine. Reaction R07414. No gene is listed for this step.
(2) gamma-L-Glutamylputrescine <=> gamma-Glutamyl-gamma-aminobutyraldehyde. gamma-L-Glutamylputrescine + H2O + Oxygen <=> gamma-Glutamyl-gamma-aminobutyraldehyde + Ammonia + Hydrogen peroxide (R07415, EC 1.4.3.-). Catalysed by gamma-glutamylputrescine oxidase: PZ638_02850.
(3) gamma-Glutamyl-gamma-aminobutyraldehyde <=> 4-(L-gamma-Glutamylamino)butanoate. gamma-Glutamyl-gamma-aminobutyraldehyde + NAD+ + H2O <=> 4-(L-gamma-Glutamylamino)butanoate + NADH + H+ (R07417, EC 1.2.1.99). Catalysed by 4-(gamma-glutamylamino)butanal dehydrogenase: PZ638_11645. Alternatively: gamma-Glutamyl-gamma-aminobutyraldehyde + NADP+ + H2O <=> 4-(L-gamma-Glutamylamino)butanoate + NADPH + H+ (R07418, EC 1.2.1.99). Catalysed by 4-(gamma-glutamylamino)butanal dehydrogenase: PZ638_11645.
(4) 4-(L-gamma-Glutamylamino)butanoate <=> 4-Aminobutanoate. Reaction R07419. No gene is listed for this step.

[Reaction sequence 84 (genes listed for only part of it)]
(1) Tetrahydrofolate <=> 5,10-Methylenetetrahydrofolate. Reaction R00945 (glyA), as in step 1 of reaction sequence 75.
(2) 5,10-Methylenetetrahydrofolate <=> 5,10-Methenyltetrahydrofolate. 5,10-Methylenetetrahydrofolate + NADP+ <=> 5,10-Methenyltetrahydrofolate + NADPH (R01220, EC 1.5.1.5). Catalysed by methylenetetrahydrofolate dehydrogenase (NADP+) / methenyltetrahydrofolate cyclohydrolase: folD (PZ638_05405).
(3) 5,10-Methenyltetrahydrofolate <=> 10-Formyltetrahydrofolate. 5,10-Methenyltetrahydrofolate + H2O <=> 10-Formyltetrahydrofolate + H+ (R01655, EC 3.5.4.9). Catalysed by methylenetetrahydrofolate dehydrogenase (NADP+) / methenyltetrahydrofolate cyclohydrolase: folD.
(4) 10-Formyltetrahydrofolate <=> Tetrahydrofolate. Reaction R00943. No gene is listed for this step.

[Reaction sequence 85 (genes listed for only part of it)]
(1) Pyruvate <=> (R)-2-Methylmalate. Reaction R07399. No gene is listed for this step.
(2) (R)-2-Methylmalate <=> 2-Methylmaleate. (R)-2-Methylmalate <=> 2-Methylmaleate + H2O (R03896, EC 4.2.1.35). Catalysed by 3-isopropylmalate/(R)-2-methylmalate dehydratase large subunit: leuC; 3-isopropylmalate/(R)-2-methylmalate dehydratase small subunit: leuD.
(3) 2-Methylmaleate <=> D-erythro-3-Methylmalate. 2-Methylmaleate + H2O <=> D-erythro-3-Methylmalate (R03898, EC 4.2.1.35). Catalysed by 3-isopropylmalate/(R)-2-methylmalate dehydratase large subunit: leuC; 3-isopropylmalate/(R)-2-methylmalate dehydratase small subunit: leuD.
(4) D-erythro-3-Methylmalate <=> 2-Oxobutanoate. 2-Oxobutanoate + CO2 + NADH + H+ <=> D-erythro-3-Methylmalate + NAD+ (R00994, EC 1.1.1.85). Catalysed by 3-isopropylmalate dehydrogenase: leuB.

[Reaction sequence 86 (genes listed for only part of it)]
(1) GMP <=> Guanosine. GMP + H2O <=> Guanosine + Orthophosphate (R01227, EC 3.1.3.5). Catalysed by 5'-nucleotidase: PZ638_09060; 5'/3'-nucleotidase: surE; 5'-nucleotidase / UDP-sugar diphosphatase: ushA.
(2) Guanosine <=> Guanine. Guanosine + Orthophosphate <=> Guanine + alpha-D-Ribose 1-phosphate (R02147, EC 2.4.2.1). Catalysed by purine-nucleoside phosphorylase: PZ638_20585; purine-nucleoside phosphorylase: deoD; purine-nucleoside/S-methyl-5'-thioadenosine phosphorylase / adenosine deaminase: yfiH.
(3) Guanine <=> Xanthine. Guanine + H2O <=> Xanthine + Ammonia (R01676, EC 3.5.4.3). Catalysed by guanine deaminase: PZ638_03860.
(4) Xanthine <=> Urate. Reaction R02103 or R02107. No gene is listed for this step.

[Reaction sequence 87 (genes listed for only part of it)]
(1) L-Arginine <=> Agmatine. L-Arginine <=> Agmatine + CO2 (R00566, EC 4.1.1.19). Catalysed by arginine decarboxylase: adiA (PZ638_01530); arginine decarboxylase: speA (PZ638_05980).
(2) Agmatine <=> Putrescine. Agmatine + H2O <=> Putrescine + Urea (R01157, EC 3.5.3.11). Catalysed by agmatinase: PZ638_03840, speB (PZ638_05985).
(3) New starting compound: S-Adenosyl-L-methionine <=> S-Adenosylmethioninamine. Reaction R00178. No gene is listed for this step.
(4) S-Adenosylmethioninamine + Putrescine <=> Spermidine. Reaction R01920. No gene is listed for this step.

[Reaction sequence 88 (genes listed for only part of it)]
(1) alpha-D-Glucose <=> alpha-D-Glucose 6-phosphate. Reaction R01786 or R02189. No gene is listed for this step.
(2) alpha-D-Glucose 6-phosphate <=> D-Glucose 1-phosphate. D-Glucose 1-phosphate <=> alpha-D-Glucose 6-phosphate (R00959, EC 5.4.2.2). Catalysed by phosphoglucomutase: pgm (PZ638_14290).
(3) D-Glucose 1-phosphate <=> UDP-glucose. UTP + D-Glucose 1-phosphate <=> Diphosphate + UDP-glucose (R00289, EC 2.7.7.9). Catalysed by UTP--glucose-1-phosphate uridylyltransferase: galU (PZ638_10195).

[Reaction sequence 89 (genes listed for only part of it)]
(1) Hydroxyproline <=> cis-4-Hydroxy-D-proline (R03296, EC 5.1.1.8). Catalysed by 4-hydroxyproline epimerase: PZ638_11660.
(2) cis-4-Hydroxy-D-proline <=> 1-Pyrroline-4-hydroxy-2-carboxylate. cis-4-Hydroxy-D-proline + Acceptor <=> 1-Pyrroline-4-hydroxy-2-carboxylate + Reduced acceptor (R11428, EC 1.5.99.-). Catalysed by D-hydroxyproline dehydrogenase: PZ638_11655.
(3) 1-Pyrroline-4-hydroxy-2-carboxylate <=> 2,5-Dioxopentanoate. Reaction R02280. No gene is listed for this step.
(4) 2,5-Dioxopentanoate <=> 2-Oxoglutarate. Reaction R00264. No gene is listed for this step.

[Reaction sequence 90 (genes listed for only part of it)]
(1) Sedoheptulose 7-phosphate <=> D-glycero-alpha-D-manno-Heptose 7-phosphate (R09769, EC 5.3.1.28). Catalysed by D-sedoheptulose 7-phosphate isomerase: lpcA.
(2) D-glycero-alpha-D-manno-Heptose 7-phosphate <=> D-glycero-alpha-D-manno-Heptose 1,7-bisphosphate. Reaction R09770. No gene is listed for this step.
(3) D-glycero-alpha-D-manno-Heptose 1,7-bisphosphate <=> D-glycero-alpha-D-manno-Heptose 1-phosphate. D-glycero-alpha-D-manno-Heptose 1,7-bisphosphate + H2O <=> D-glycero-alpha-D-manno-Heptose 1-phosphate + Orthophosphate (R09771, EC 3.1.3.83). Catalysed by D-glycero-D-manno-heptose 1,7-bisphosphate phosphatase: gmhB.
(4) D-glycero-alpha-D-manno-Heptose 1-phosphate <=> GDP-D-glycero-alpha-D-manno-heptose. Reaction R09772. No gene is listed for this step.

[Further reactions]
3-Oxopropanoate <=> 3-Hydroxypropanoate. 3-Hydroxypropanoate + NADP+ <=> 3-Oxopropanoate + NADPH + H+ (R09289, EC 1.1.1.-). Catalysed by 3-hydroxy acid dehydrogenase / malonic semialdehyde reductase: ydfG (PZ638_10580).
3-Hydroxypropionyl-CoA <=> Propenoyl-CoA. 3-Hydroxypropionyl-CoA <=> Propenoyl-CoA + H2O (R03045, EC 4.2.1.17). Catalysed by enoyl-CoA hydratase: paaF; 3-hydroxyacyl-CoA dehydrogenase / enoyl-CoA hydratase / 3-hydroxybutyryl-CoA epimerase: fadJ; 3-hydroxyacyl-CoA dehydrogenase / enoyl-CoA hydratase / 3-hydroxybutyryl-CoA epimerase / enoyl-CoA isomerase: fadB.
Propenoyl-CoA <=> Propanoyl-CoA. Propanoyl-CoA + NADP+ <=> Propenoyl-CoA + NADPH + H+ (R00919, EC 1.3.1.-). Catalysed by acrylyl-CoA reductase (NADPH): PZ638_17090.
Propanoyl-CoA <=> (S)-Methylmalonyl-CoA. ATP + Propanoyl-CoA + HCO3- <=> ADP + Orthophosphate + (S)-Methylmalonyl-CoA (R01859, EC 6.4.1.3). Catalysed by acetyl-CoA/propionyl-CoA/long-chain acyl-CoA carboxylase, biotin carboxylase, biotin carboxyl carrier protein: PZ638_08395.
Acetaldehyde <=> Acetyl-CoA. Acetaldehyde + CoA + NAD+ <=> Acetyl-CoA + NADH + H+ (R00228, EC 1.2.1.10). Catalysed by acetaldehyde dehydrogenase (acetylating): PZ638_17680; acetaldehyde dehydrogenase / alcohol dehydrogenase: adhE (PZ638_10210).
3-Oxo-OPC8-CoA <=> OPC6-CoA. OPC6-CoA + Acetyl-CoA <=> CoA + 3-Oxo-OPC8-CoA (R07891, EC 2.3.1.16). Catalysed by acetyl-CoA acyltransferase: fadA, fadI.
3-Oxo-OPC6-CoA <=> OPC4-CoA. OPC4-CoA + Acetyl-CoA <=> CoA + 3-Oxo-OPC6-CoA (R07895, EC 2.3.1.16). Catalysed by acetyl-CoA acyltransferase: fadA, fadI.
3-Oxo-OPC4-CoA <=> (+)-7-Isojasmonic acid CoA. (+)-7-Isojasmonic acid CoA + Acetyl-CoA <=> CoA + 3-Oxo-OPC4-CoA (R07899, EC 2.3.1.16). Catalysed by acetyl-CoA acyltransferase: fadA, fadI.
2-Oxoglutarate <=> L-Glutamate. L-Glutamate + NADP+ + H2O <=> 2-Oxoglutarate + Ammonia + NADPH + H+ (R00248, EC 1.4.1.13, 1.4.1.4). Catalysed by glutamate dehydrogenase (NADP+): gdhA (PZ638_00510); glutamate synthase (NADPH) small chain: PZ638_16880.
5'-Methylthioadenosine <=> 5-Methylthio-D-ribose. 5'-Methylthioadenosine + H2O <=> Adenine + 5-Methylthio-D-ribose (R01401, EC 3.2.2.9). Catalysed by adenosylhomocysteine nucleosidase: mtnN.
5'-Methylthioadenosine <=> S-Methyl-5-thio-D-ribose 1-phosphate. 5'-Methylthioadenosine + Orthophosphate <=> Adenine + S-Methyl-5-thio-D-ribose 1-phosphate (R01402, EC 2.4.2.28). Catalysed by purine-nucleoside/S-methyl-5'-thioadenosine phosphorylase / adenosine deaminase: yfiH.
4-Methylthio-2-oxobutanoic acid <=> L-Methionine. 4-Methylthio-2-oxobutanoic acid + L-Glutamate <=> L-Methionine + 2-Oxoglutarate (R07396, EC 2.6.1.57). Catalysed by aromatic-amino-acid transaminase: PZ638_02560.
trans-Anhydromevalonate 5-phosphate <=> Isopentenyl phosphate. trans-Anhydromevalonate 5-phosphate <=> Isopentenyl phosphate + CO2 (R12895, EC 4.1.1.126). Catalysed by flavin prenyltransferase: PZ638_08065.
5-Oxopentanoate <=> Glutarate. 5-Oxopentanoate + NAD+ + H2O <=> Glutarate + NADH + H+ (R02401, EC 1.2.1.20). Catalysed by succinate-semialdehyde dehydrogenase / glutarate-semialdehyde dehydrogenase: PZ638_02935, PZ638_03980.
L-Lysine <=> D-Lysine (R00460, EC 5.1.1.10). Catalysed by amino-acid racemase: PZ638_12085; amino-acid racemase: alr (PZ638_09915).
(R)-2-Hydroxyglutarate <=> 2-Oxoglutarate (R13036, EC 1.1.-.-). Catalysed by (R)-2-hydroxyglutarate dehydrogenase: PZ638_12370.
2-Phosphoglycolate <=> Glycolate. 2-Phosphoglycolate + H2O <=> Glycolate + Orthophosphate (R01334, EC 3.1.3.18). Catalysed by phosphoglycolate phosphatase: PZ638_00405.
Hydroxypyruvate <=> D-Glycerate. D-Glycerate + NADP+ <=> Hydroxypyruvate + NADPH + H+ (R01392, EC 1.1.1.79, 1.1.1.81). Catalysed by glyoxylate/hydroxypyruvate/2-ketogluconate reductase: PZ638_17960; glyoxylate/hydroxypyruvate reductase: ghrA.
Uridine <=> alpha-D-Ribose 1-phosphate. Uridine + Orthophosphate <=> Uracil + alpha-D-Ribose 1-phosphate (R01876, EC 2.4.2.3). Catalysed by uridine phosphorylase: udp (PZ638_02690).
D-Xylulose <=> D-Xylulose 5-phosphate. ATP + D-Xylulose <=> ADP + D-Xylulose 5-phosphate (R01639, EC 2.7.1.17). Catalysed by xylulokinase: xylB (PZ638_12670).
Cob(II)yrinate a,c diamide <=> Adenosyl cobyrinate a,c diamide. 2 ATP + 2 Cob(II)yrinate a,c diamide + [Reduced NADPH---hemoprotein reductase] <=> 2 Triphosphate + 2 Adenosyl cobyrinate a,c diamide + [Oxidized NADPH---hemoprotein reductase] (R12184, EC 2.5.1.17). Catalysed by cob(I)alamin adenosyltransferase: cobO (PZ638_10365).
trans-Cinnamate <=> cis-3-(3-Carboxyethenyl)-3,5-cyclohexadiene-1,2-diol. trans-Cinnamate + Oxygen + NADH + H+ <=> cis-3-(3-Carboxyethenyl)-3,5-cyclohexadiene-1,2-diol + NAD+ (R06783, EC 1.14.12.19). Catalysed by 3-phenylpropionate/trans-cinnamate dioxygenase ferredoxin reductase component: PZ638_16585.
3,4-Dihydroxy-L-phenylalanine <=> 4,5-seco-Dopa. 3,4-Dihydroxy-L-phenylalanine + Oxygen <=> 4,5-seco-Dopa (R08836, EC 1.13.11.-). Catalysed by 4,5-DOPA dioxygenase extradiol: ygiD (PZ638_16240).
Coproporphyrin III <=> Fe-coproporphyrin III. Fe-coproporphyrin III + 2 H+ <=> Coproporphyrin III + Fe2+ (R11329, EC 4.99.1.9). Catalysed by protoporphyrin/coproporphyrin ferrochelatase: hemH.
L-Leucine <=> 4-Methyl-2-oxopentanoate. L-Leucine + 2-Oxoglutarate <=> 4-Methyl-2-oxopentanoate + L-Glutamate (R01090, EC 2.6.1.42). Catalysed by branched-chain amino acid aminotransferase: PZ638_19665.
D-Fructose 6-phosphate <=> D-Mannose 6-phosphate. D-Mannose 6-phosphate <=> D-Fructose 6-phosphate (R00772, EC 5.3.1.8). Catalysed by mannose-6-phosphate isomerase: manA (PZ638_10530).
Oxaloacetate <=> L-Aspartate. L-Aspartate + 2-Oxoglutarate <=> Oxaloacetate + L-Glutamate (R00355, EC 2.6.1.1). Catalysed by aspartate aminotransferase: PZ638_14190.
Pyruvate <=> L-Alanine. L-Alanine + 2-Oxoglutarate <=> Pyruvate + L-Glutamate (R00258, EC 2.6.1.2). Catalysed by alanine-synthesizing transaminase: PZ638_08170.
N-Acetyl-L-citrulline <=> L-Citrulline. N-Acetyl-L-citrulline + H2O <=> Acetate + L-Citrulline (R09107, EC 3.5.1.16). Catalysed by acetylornithine deacetylase: PZ638_16350, argE.
Anthraniloyl-CoA <=> 2-Methylquinolin-4-ol. Anthraniloyl-CoA + 2 Malonyl-CoA <=> 2-Methylquinolin-4-ol + 3 CO2 + 3 CoA (R12049, EC 2.3.1.-). Catalysed by acyl carrier protein: PZ638_00760, acpP (PZ638_08995), PZ638_18290.
Indoleglycerol phosphate <=> Indole. Indoleglycerol phosphate <=> Indole + D-Glyceraldehyde 3-phosphate (R02340, EC 4.2.1.20). Catalysed by tryptophan synthase alpha chain: trpA; tryptophan synthase beta chain: trpB.
L-2-Amino-6-oxoheptanedioate <=> meso-2,6-Diaminoheptanedioate. meso-2,6-Diaminoheptanedioate + NADP+ + H2O <=> L-2-Amino-6-oxoheptanedioate + Ammonia + NADPH + H+ (R02755, EC 1.4.1.16). Catalysed by diaminopimelate dehydrogenase: PZ638_04950.
Acetate <=> Acetyl-CoA. ATP + Acetate + CoA <=> AMP + Diphosphate + Acetyl-CoA (R00235, EC 6.2.1.1). Catalysed by acetyl-CoA synthetase: acs (PZ638_00350).
5,10-Methylenetetrahydrofolate <=> 5-Methyltetrahydrofolate. 5-Methyltetrahydrofolate + NAD+ <=> 5,10-Methylenetetrahydrofolate + NADH + H+ (R07168, EC 1.5.1.54). Catalysed by methylenetetrahydrofolate reductase (NADH): metF (PZ638_20085).
Thiamin monophosphate <=> Thiamine. Thiamin monophosphate + H2O <=> Thiamine + Orthophosphate (R02135, EC 3.1.3.1, 3.1.3.100). Catalysed by alkaline phosphatase: phoA; ribosome biogenesis GTPase / thiamine phosphate phosphatase: rsgA (PZ638_19370).
UDP-N-acetyl-alpha-D-glucosamine <=> UDP-2-acetamido-4-dehydro-2,6-dideoxyglucose. UDP-N-acetyl-alpha-D-glucosamine <=> UDP-2-acetamido-4-dehydro-2,6-dideoxyglucose + H2O (R10266, EC 4.2.1.135). Catalysed by UDP-N-acetylglucosamine 4,6-dehydratase: PZ638_20360; UDP-N-acetylglucosamine 4,6-dehydratase: PZ638_20285.
UDP-2-acetamido-4-dehydro-2,6-dideoxyglucose <=> UDP-2-acetamido-4-amino-2,4,6-trideoxy-alpha-D-glucose. UDP-2-acetamido-4-amino-2,4,6-trideoxy-alpha-D-glucose + 2-Oxoglutarate <=> UDP-2-acetamido-4-dehydro-2,6-dideoxyglucose + L-Glutamate (R04529, EC 2.6.1.34). Catalysed by UDP-4-amino-4,6-dideoxy-N-acetyl-beta-L-idosamine transaminase / UDP-N-acetylbacillosamine transaminase: PZ638_20290.
UDP-2-acetamido-4-(D-alanylamino)-2,4,6-trideoxy-alpha-D-mannopyranose <=> 2-Acetamido-4-(D-alanylamino)-2,4,6-trideoxy-D-mannopyranose. UDP-2-acetamido-4-(D-alanylamino)-2,4,6-trideoxy-alpha-D-mannopyranose + H2O <=> 2-Acetamido-4-(D-alanylamino)-2,4,6-trideoxy-D-mannopyranose + UDP (R12559, EC 3.6.1.-). Catalysed by UDP-2,4-diacetamido-2,4,6-trideoxy-beta-L-gulopyranose hydrolase / UDP-2-acetamido-4-(D-alanylamino)-2,4,6-trideoxy-alpha-D-mannopyranose hydrolase: PZ638_20310.
Urate <=> 5-Hydroxyisourate. Urate + NADH + H+ + Oxygen <=> 5-Hydroxyisourate + NAD+ + H2O (R09514, EC 1.14.13.113). Catalysed by FAD-dependent urate hydroxylase: PZ638_07795.
Nicotinate <=> 6-Hydroxynicotinate. Nicotinate + H2O + 2 Ferricytochrome <=> 6-Hydroxynicotinate + 2 Ferrocytochrome + 2 H+ (R09473, EC 1.17.2.1). Catalysed by nicotinate dehydrogenase subunit A: PZ638_04745; nicotinate dehydrogenase subunit B: PZ638_04740.
Maleic acid <=> Fumarate (R01087, EC 5.2.1.1). Catalysed by maleate isomerase: PZ638_02325.
L-Threonine <=> 2-Oxobutanoate. L-Threonine <=> 2-Oxobutanoate + Ammonia (R00996, EC 4.3.1.19). Catalysed by threonine dehydratase: ilvA (PZ638_19655).
7,8-Dihydroneopterin 3'-triphosphate <=> 6-Pyruvoyltetrahydropterin. 7,8-Dihydroneopterin 3'-triphosphate <=> 6-Pyruvoyltetrahydropterin + Triphosphate (R04286, EC 4.2.3.12). Catalysed by 6-pyruvoyltetrahydropterin/6-carboxytetrahydropterin synthase: queD.
N-Acetyl-D-mannosamine <=> N-Acetyl-D-mannosamine 6-phosphate. ATP + N-Acetyl-D-mannosamine <=> ADP + N-Acetyl-D-mannosamine 6-phosphate (R02705, EC 2.7.1.60). Catalysed by N-acylmannosamine kinase: PZ638_17500.
Ammonia <=> L-Glutamine. ATP + L-Glutamate + Ammonia <=> ADP + Orthophosphate + L-Glutamine (R00253, EC 6.3.1.2). Catalysed by glutamine synthetase: glnA (PZ638_01195).
Very-long-chain acyl-CoA <=> Very-long-chain alpha-carboxyacyl-CoA. ATP + Very-long-chain acyl-CoA + HCO3- <=> ADP + Orthophosphate + Very-long-chain alpha-carboxyacyl-CoA (R13256, EC 6.4.1.-). Catalysed by acetyl-CoA/propionyl-CoA/long-chain acyl-CoA carboxylase, biotin carboxylase, biotin carboxyl carrier protein: PZ638_08395.
(2R)-3-Sulfolactate <=> 3-Sulfopyruvate. (2R)-3-Sulfolactate + NAD+ <=> 3-Sulfopyruvate + NADH + H+ (R07136, EC 1.1.1.37). Catalysed by malate dehydrogenase: mdh.
3-Oxopropanoate <=> Acetyl-CoA. 3-Oxopropanoate + CoA + NAD+ <=> Acetyl-CoA + CO2 + NADH + H+ (R00705, EC 1.2.1.18, 1.2.1.27). Catalysed by malonate-semialdehyde dehydrogenase (acetylating) / methylmalonate-semialdehyde dehydrogenase: PZ638_05840.
3-Oxopropanoate <=> Acetyl-CoA. 3-Oxopropanoate + CoA + NADP+ <=> Acetyl-CoA + CO2 + NADPH + H+ (R00706, EC 1.2.1.18). Catalysed by malonate-semialdehyde dehydrogenase (acetylating) / methylmalonate-semialdehyde dehydrogenase: PZ638_05840.
O-Phospho-L-homoserine <=> L-Threonine. O-Phospho-L-homoserine + H2O <=> L-Threonine + Orthophosphate (R01466, EC 4.2.3.1). Catalysed by threonine synthase: thrC (PZ638_03135).
Reduced FMN <=> FMN. Reduced FMN + NAD+ <=> FMN + NADH + H+ (R05705, EC 1.5.1.36, 1.5.1.41). Catalysed by flavin reductase (NADH): hpaC (PZ638_03950); NAD(P)H-flavin reductase: fre (PZ638_02755).
L-Serine <=> Pyruvate. L-Serine <=> Pyruvate + Ammonia (R00220, EC 4.3.1.17, 4.3.1.19). Catalysed by L-serine dehydratase: PZ638_09960, PZ638_14620; threonine dehydratase: ilvA.
8-Amino-7-(carboxyamino)nonanoate <=> Dethiobiotin. 8-Amino-7-(carboxyamino)nonanoate + ATP <=> Dethiobiotin + ADP + Orthophosphate (R12934, EC 6.3.3.3). Catalysed by dethiobiotin synthetase: bioD.
Decaprenol phosphate + UDP-N-acetyl-D-glucosamine <=> GlcNAc-pyrophosphoryldecaprenol. UDP-N-acetyl-D-glucosamine + Decaprenol phosphate <=> UMP + GlcNAc-pyrophosphoryldecaprenol (R12075, EC 2.7.8.35). Catalysed by UDP-GlcNAc:undecaprenyl-phosphate/decaprenyl-phosphate GlcNAc-1-phosphate transferase: wecA (PZ638_19610).
1D-myo-Inositol 3-phosphate <=> myo-Inositol. 1D-myo-Inositol 3-phosphate + H2O <=> myo-Inositol + Orthophosphate (R01187, EC 3.1.3.25). Catalysed by myo-inositol-1(or 4)-monophosphatase: suhB (PZ638_07505).
(S)-Malate <=> Pyruvate + CO2. (S)-Malate + NADP+ <=> Pyruvate + CO2 + NADPH + H+ (R00216, EC 1.1.1.40). Catalysed by malate dehydrogenase (oxaloacetate-decarboxylating)(NADP+): maeB (PZ638_09585).
sn-Glycerol 3-phosphate <=> 1-Acyl-sn-glycerol 3-phosphate. sn-Glycerol 3-phosphate + Acyl-CoA <=> 1-Acyl-sn-glycerol 3-phosphate + CoA (R00851, EC 2.3.1.15). Catalysed by glycerol-3-phosphate O-acyltransferase: plsB (PZ638_01995).
1-Acyl-sn-glycerol 3-phosphate <=> Phosphatidate. Phosphatidate + CoA <=> 1-Acyl-sn-glycerol 3-phosphate + Acyl-CoA (R02241, EC 2.3.1.51). Catalysed by 1-acyl-sn-glycerol-3-phosphate acyltransferase: PZ638_16195.
(S)-1-Pyrroline-5-carboxylate <=> L-Proline. L-Proline + NAD+ <=> (S)-1-Pyrroline-5-carboxylate + NADH + H+ (R01248, EC 1.5.1.2). Catalysed by pyrroline-5-carboxylate reductase: proC.
1,6-Anhydro-N-acetyl-beta-muramate <=> N-Acetylmuramic acid 6-phosphate. ATP + 1,6-Anhydro-N-acetyl-beta-muramate + H2O <=> ADP + N-Acetylmuramic acid 6-phosphate (R12755, EC 2.7.1.170). Catalysed by anhydro-N-acetylmuramic acid kinase: anmK (PZ638_12230).
Prephenate <=> L-Arogenate. Oxaloacetate + L-Arogenate <=> L-Aspartate + Prephenate (R01731, EC 2.6.1.57). Catalysed by aromatic-amino-acid transaminase: PZ638_02560.
L-Ornithine <=> D-Ornithine (R00672, EC 5.1.1.10). Catalysed by amino-acid racemase: PZ638_12085; amino-acid racemase: alr.
L-Arogenate <=> L-Phenylalanine. L-Arogenate <=> L-Phenylalanine + H2O + CO2 (R00691, EC 4.2.1.51). Catalysed by chorismate mutase / prephenate dehydratase: pheA.
N-Acetyl-D-glucosamine <=> N-Acetyl-D-glucosamine 6-phosphate. ATP + N-Acetyl-D-glucosamine <=> ADP + N-Acetyl-D-glucosamine 6-phosphate (R01201, EC 2.7.1.59). Catalysed by N-acetylglucosamine kinase: nagK (PZ638_00060).
L-Ornithine <=> Putrescine. L-Ornithine <=> Putrescine + CO2 (R00670, EC 4.1.1.17). Catalysed by ornithine decarboxylase: PZ638_02505.
D-Glucose 1-phosphate <=> D-Glucose 6-phosphate (R08639, EC 5.4.2.2). Catalysed by phosphoglucomutase: pgm.
UDP-glucuronate <=> UDP-D-galacturonate (R01385, EC 5.1.3.6). Catalysed by UDP-glucuronate 4-epimerase: PZ638_20610.
Hexadecanoic acid <=> Palmitoyl-CoA. ATP + Hexadecanoic acid + CoA <=> AMP + Palmitoyl-CoA + Diphosphate (R01280, EC 6.2.1.3). Catalysed by long-chain-fatty-acid---CoA ligase: PZ638_06045, fadD (PZ638_11400).

This pathway is Metabolic pathways - Providencia hangzhouensis.
KEGG pathway phag01100
